Alanine, aspartate and glutamate metabolism in Lacticaseibacillus casei
Subsystem of Lactobacillus casei KL1-Liu (Tjmoutinho/Lactobacillus), a genome-scale metabolic model of Lacticaseibacillus casei. It holds 13 reactions and 13 genes.
The model file names no subsystems; reactions are grouped by the subsystem or pathway that their identifiers have in BiGG, VMH, KEGG or MetaCyc, so a group may be only a fragment of its pathway.

1. Succinate-semialdehyde:NADP+ oxidoreductase (rxn00509_c), EC 1.2.1.16, 1.2.1.79
   H2O + NADP + 4-Oxobutanoate -> NADPH + Succinate + 2 H+  (cytosol)
   Genes: 1582_._26_._peg_._1614

2. N-Acetyl-L-aspartate amidohydrolase (rxn00345_c), EC 3.5.1.15
   H2O + N-Acetyl-L-aspartate <-> Acetate + L-Aspartate  (cytosol)
   Genes: 1582_._26_._peg_._2747

3. L-Aspartate:2-oxoglutarate aminotransferase (rxn00260_c), EC 2.6.1.1
   2-Oxoglutarate + L-Aspartate <-> L-Glutamate + Oxaloacetate  (cytosol)
   Genes: 1582_._26_._peg_._670

4. L-Glutamate:ammonia ligase (ADP-forming) (rxn00187_c), EC 6.3.1.2
   ATP + NH3 + L-Glutamate -> ADP + Phosphate + L-Glutamine + H+  (cytosol)
   Genes: 1582_._26_._peg_._543

5. L-Glutamate:NADP+ oxidoreductase (transaminating) (rxn00085_c), EC 1.4.1.13
   NADP + 2 L-Glutamate <-> NADPH + 2-Oxoglutarate + L-Glutamine + H+  (cytosol)
   Genes: 1582_._26_._peg_._268 and 1582_._26_._peg_._269

6. L-Glutamate:NADP+ oxidoreductase (deaminating) (rxn00184_c), EC 1.4.1.3, 1.4.1.4
   H2O + NADP + L-Glutamate <-> NADPH + NH3 + 2-Oxoglutarate + H+  (cytosol)
   Genes: 1582_._26_._peg_._1994

7. L-Citrulline:L-aspartate ligase (AMP-forming) (rxn01434_c), EC 6.3.4.5
   ATP + L-Aspartate + Citrulline <-> PPi + AMP + 2 H+ + L-Argininosuccinate  (cytosol)
   Genes: 1582_._26_._peg_._2401

8. 2-(Nomega-L-arginino)succinate arginine-lyase (fumarate-forming) (rxn00802_c), EC 4.3.2.1
   L-Argininosuccinate <-> L-Arginine + Fumarate  (cytosol)
   Genes: 1582_._26_._peg_._2400

9. L-Aspartate ammonia-lyase (rxn00347_c), EC 3.5.1.38, 4.3.1.1
   L-Aspartate <-> NH3 + Fumarate  (cytosol)
   Genes: 1582_._26_._peg_._2351

10. Succinate-semialdehyde:NAD+ oxidoreductase (rxn00508_c), EC 1.2.1.16, 1.2.1.24
   H2O + NAD + 4-Oxobutanoate -> NADH + Succinate + 2 H+  (cytosol)
   Genes: 1582_._26_._peg_._1614

11. Carbon-dioxide:ammonia ligase (ADP-forming,carbamate-phosphorylating) (rxn00113_c), EC 6.3.4.16, 6.3.4.16-
   H2O + 2 ATP + CO2 + NH3 <-> 2 ADP + Phosphate + 3 H+ + Carbamoylphosphate  (cytosol)
   Genes: 1582_._26_._peg_._251

12. L-Alanine:NAD+ oxidoreductase (deaminating) (rxn00278_c), EC 1.4.1.1
   H2O + NAD + L-Alanine <-> NADH + NH3 + Pyruvate + H+  (cytosol)
   Genes: 1582_._26_._peg_._1328

13. L-Asparagine amidohydrolase (rxn00342_c), EC 3.5.1.1, 3.5.1.38
   H2O + L-Asparagine -> NH3 + L-Aspartate  (cytosol)
   Genes: 1582_._26_._peg_._1896